Nucleotide metabolism - Natronomonas pharaonis
KEGG pathway nph01232
Organism: Natronomonas pharaonis (Prokaryotes > Archaea > Methanobacteriota > Natronomonas)
The steps and any description are KEGG's general ones. This genome's genes are matched to them by orthology.
Class: Pathway map

[Deoxyribonucleotide biosynthesis, ADP/GDP/CDP/UDP => dATP/dGTP/dCTP/dUTP (module M00053, complete in this genome)]
1. ADP => dADP. dADP + Thioredoxin disulfide + H2O <=> Thioredoxin + ADP (R02017, EC 1.17.4.1). Catalysed by ribonucleoside-diphosphate reductase alpha chain: nrdJ (NP_3346A), nrdA1 (NP_6168A); ribonucleoside-diphosphate reductase beta chain: nrdB3 (NP_4434A), nrdB2 (NP_5066A), nrdB1 (NP_6166A).
2. dADP <=> dATP. ATP + dADP <=> ADP + dATP (R01137, EC 2.7.4.6). Catalysed by nucleoside-diphosphate kinase: ndk (NP_3666A).
3. New starting compound: GDP => dGDP. dGDP + Thioredoxin disulfide + H2O <=> GDP + Thioredoxin (R02019, EC 1.17.4.1). Catalysed by ribonucleoside-diphosphate reductase alpha chain: nrdJ, nrdA1; ribonucleoside-diphosphate reductase beta chain: nrdB3, nrdB2, nrdB1.
4. dGDP <=> dGTP. ATP + dGDP <=> ADP + dGTP (R01857, EC 2.7.4.6). Catalysed by nucleoside-diphosphate kinase: ndk.
5. New starting compound: CDP => dCDP. dCDP + Thioredoxin disulfide + H2O <=> Thioredoxin + CDP (R02024, EC 1.17.4.1). Catalysed by ribonucleoside-diphosphate reductase alpha chain: nrdJ, nrdA1; ribonucleoside-diphosphate reductase beta chain: nrdB3, nrdB2, nrdB1.
6. dCDP <=> dCTP. ATP + dCDP <=> ADP + dCTP (R02326, EC 2.7.4.6). Catalysed by nucleoside-diphosphate kinase: ndk.
7. New starting compound: UDP <=> dUDP. dUDP + Thioredoxin disulfide + H2O <=> Thioredoxin + UDP (R02018, EC 1.17.4.1). Catalysed by ribonucleoside-diphosphate reductase alpha chain: nrdJ, nrdA1; ribonucleoside-diphosphate reductase beta chain: nrdB3, nrdB2, nrdB1.
8. dUDP <=> dUTP. ATP + dUDP <=> ADP + dUTP (R02331, EC 2.7.4.6). Catalysed by nucleoside-diphosphate kinase: ndk.

[Pyrimidine deoxyribonucleotide biosynthesis, UDP => dTTP (module M00938, complete in this genome)]
1. UDP <=> dUDP. Reaction R02018 (nrdJ, nrdA1, nrdB3, nrdB2, nrdB1), as in step 7 of module M00053.
2. dUDP <=> dUTP. Reaction R02331 (ndk), as in step 8 of module M00053.
3. dUTP => dUMP. dUTP + H2O <=> dUMP + Diphosphate (R02100, EC 3.6.1.23). Catalysed by dUTP diphosphatase: dut (NP_0954A).
4. dUMP => dTMP. dUMP + 5,10-Methylenetetrahydrofolate <=> Dihydrofolate + dTMP (R02101, EC 2.1.1.45). Catalysed by thymidylate synthase: hts (NP_2924A).
5. dTMP => dTDP. ATP + dTMP <=> ADP + dTDP (R02094, EC 2.7.4.9). Catalysed by dTMP kinase: tmk (NP_2478A).
6. dTDP <=> dTTP. ATP + dTDP <=> ADP + dTTP (R02093, EC 2.7.4.6). Catalysed by nucleoside-diphosphate kinase: ndk.

[Pyrimidine ribonucleotide biosynthesis, UMP => UDP/UTP,CDP/CTP (module M00052, complete in this genome)]
1. UMP <=> UDP. ATP + UMP <=> ADP + UDP (R00158, EC 2.7.4.22). Catalysed by uridylate kinase: pyrH (NP_2272A).
2. UDP <=> UTP. ATP + UDP <=> ADP + UTP (R00156, EC 2.7.4.6). Catalysed by nucleoside-diphosphate kinase: ndk.
3. UTP => CTP. ATP + UTP + Ammonia <=> ADP + Orthophosphate + CTP (R00571, EC 6.3.4.2). Catalysed by CTP synthase: pyrG (NP_1968A). Alternatively: ATP + UTP + L-Glutamine + H2O <=> ADP + Orthophosphate + CTP + L-Glutamate (R00573, EC 6.3.4.2). Catalysed by CTP synthase: pyrG.
4. CTP <=> CDP. ATP + CDP <=> ADP + CTP (R00570, EC 2.7.4.6). Catalysed by nucleoside-diphosphate kinase: ndk.

[Adenine ribonucleotide biosynthesis, IMP => ADP,ATP (module M00049, complete in this genome)]
1. IMP => N6-(1,2-Dicarboxyethyl)-AMP. GTP + IMP + L-Aspartate <=> GDP + Orthophosphate + N6-(1,2-Dicarboxyethyl)-AMP (R01135, EC 6.3.4.4). Catalysed by adenylosuccinate synthase: purA (NP_1530A).
2. N6-(1,2-Dicarboxyethyl)-AMP => AMP. N6-(1,2-Dicarboxyethyl)-AMP <=> Fumarate + AMP (R01083, EC 4.3.2.2). Catalysed by adenylosuccinate lyase: purB (NP_1658A).
3. AMP <=> ADP. ATP + AMP <=> 2 ADP (R00127, EC 2.7.4.3). Catalysed by adenylate kinase: adk1 (NP_4910A); adenylate kinase: adk2 (NP_2142A).
4. ADP <=> ATP. ATP + NDP <=> ADP + Nucleoside triphosphate (R00331, EC 2.7.4.6). Catalysed by nucleoside-diphosphate kinase: ndk.

[Guanine ribonucleotide biosynthesis, IMP => GDP,GTP (module M00050, partly present)]
1. IMP => Xanthosine 5'-phosphate. IMP + NAD+ + H2O <=> Xanthosine 5'-phosphate + NADH + H+ (R01130, EC 1.1.1.205). Catalysed by IMP dehydrogenase: guaB2 (NP_3080A), guaB1 (NP_3384A).
2. Xanthosine 5'-phosphate => GMP. ATP + Xanthosine 5'-phosphate + Ammonia <=> AMP + Diphosphate + GMP (R01230, EC 6.3.5.2). Catalysed by GMP synthase (glutamine-hydrolysing): guaAa1 (NP_0620A), guaAa2 (NP_0794A), guaAb (NP_1970A), guaAa4 (NP_2928A), guaAa3 (NP_6256A). Alternatively: ATP + Xanthosine 5'-phosphate + L-Glutamine + H2O <=> AMP + Diphosphate + GMP + L-Glutamate (R01231, EC 6.3.5.2). Catalysed by GMP synthase (glutamine-hydrolysing): guaAa1, guaAa2, guaAb, guaAa4, guaAa3.
3. GMP <=> GDP. Reaction R00332. No gene is listed for this step.
4. GDP <=> GTP. ATP + GDP <=> ADP + GTP (R00330, EC 2.7.4.6). Catalysed by nucleoside-diphosphate kinase: ndk.

[Further reactions]
IMP => Inosine. IMP + H2O <=> Inosine + Orthophosphate (R01126, EC 3.1.3.5). Catalysed by 5'/3'-nucleotidase: surE (NP_4208A); 5'-nucleotidase / UDP-sugar diphosphatase: ushA2 (NP_2590A).
AMP => Adenosine. AMP + H2O <=> Adenosine + Orthophosphate (R00183, EC 3.1.3.5). Catalysed by 5'/3'-nucleotidase: surE; 5'-nucleotidase / UDP-sugar diphosphatase: ushA2.
GMP => Guanosine. GMP + H2O <=> Guanosine + Orthophosphate (R01227, EC 3.1.3.5). Catalysed by 5'/3'-nucleotidase: surE; 5'-nucleotidase / UDP-sugar diphosphatase: ushA2.
Guanosine <=> Guanine. Guanosine + Orthophosphate <=> Guanine + alpha-D-Ribose 1-phosphate (R02147, EC 2.4.2.15). Catalysed by guanosine phosphorylase: udp2 (NP_3180A).
Adenine <=> AMP. AMP + Diphosphate <=> Adenine + 5-Phospho-alpha-D-ribose 1-diphosphate (R00190, EC 2.4.2.7). Catalysed by adenine phosphoribosyltransferase: apt1 (NP_1426A).
AMP => Adenine. AMP + Orthophosphate <=> Adenine + D-Ribose 1,5-bisphosphate (R10836, EC 2.4.2.57). Catalysed by AMP phosphorylase: deoA (NP_3958A).
dGMP => Deoxyguanosine. dGMP + H2O <=> Deoxyguanosine + Orthophosphate (R01968, EC 3.1.3.5). Catalysed by 5'/3'-nucleotidase: surE; 5'-nucleotidase / UDP-sugar diphosphatase: ushA2.
Uracil => UMP. UMP + Diphosphate <=> Uracil + 5-Phospho-alpha-D-ribose 1-diphosphate (R00966, EC 2.4.2.9). Catalysed by uracil phosphoribosyltransferase: upp (NP_1408A).
UMP => Uridine. UMP + H2O <=> Uridine + Orthophosphate (R00963, EC 3.1.3.5). Catalysed by 5'/3'-nucleotidase: surE; 5'-nucleotidase / UDP-sugar diphosphatase: ushA2.
UMP => Uracil. UMP + Orthophosphate <=> Uracil + D-Ribose 1,5-bisphosphate (R10838, EC 2.4.2.57). Catalysed by AMP phosphorylase: deoA.
Uridine <=> Uracil. Uridine + Orthophosphate <=> Uracil + alpha-D-Ribose 1-phosphate (R01876, EC 2.4.2.3). Catalysed by uridine phosphorylase: udp1 (NP_3510A).
CMP => Cytidine. CMP + H2O <=> Cytidine + Orthophosphate (R00511, EC 3.1.3.5). Catalysed by 5'/3'-nucleotidase: surE; 5'-nucleotidase / UDP-sugar diphosphatase: ushA2.
CMP <=> CDP. ATP + CMP <=> ADP + CDP (R00512, EC 2.7.4.25). Catalysed by CMP/dCMP kinase: cmk (NP_4914A).
CMP => Cytosine. CMP + Orthophosphate <=> Cytosine + D-Ribose 1,5-bisphosphate (R10837, EC 2.4.2.57). Catalysed by AMP phosphorylase: deoA.
Cytidine => Uridine. Cytidine + H2O <=> Uridine + Ammonia (R01878, EC 3.5.4.5). Catalysed by cytidine deaminase: cdd (NP_3512A).
dUMP => dUDP. ATP + dUMP <=> ADP + dUDP (R02098, EC 2.7.4.9). Catalysed by dTMP kinase: tmk.
dUMP => Deoxyuridine. dUMP + H2O <=> Deoxyuridine + Orthophosphate (R02102, EC 3.1.3.5). Catalysed by 5'/3'-nucleotidase: surE; 5'-nucleotidase / UDP-sugar diphosphatase: ushA2.
dCMP => Deoxycytidine. dCMP + H2O <=> Deoxycytidine + Orthophosphate (R01664, EC 3.1.3.5). Catalysed by 5'/3'-nucleotidase: surE; 5'-nucleotidase / UDP-sugar diphosphatase: ushA2.
dCMP <=> dCDP. ATP + dCMP <=> ADP + dCDP (R01665, EC 2.7.4.25). Catalysed by CMP/dCMP kinase: cmk.
Deoxycytidine => Deoxyuridine. Deoxycytidine + H2O <=> Deoxyuridine + Ammonia (R02485, EC 3.5.4.5). Catalysed by cytidine deaminase: cdd.
dCTP => dUTP. dCTP + H2O <=> dUTP + Ammonia (R02325, EC 3.5.4.13). Catalysed by dCTP deaminase: dcd (NP_5166A).
dTMP => Thymidine. dTMP + H2O <=> Thymidine + Orthophosphate (R01569, EC 3.1.3.5). Catalysed by 5'/3'-nucleotidase: surE; 5'-nucleotidase / UDP-sugar diphosphatase: ushA2.
Xanthosine 5'-phosphate => Xanthosine. Xanthosine 5'-phosphate + H2O <=> Xanthosine + Orthophosphate (R02719, EC 3.1.3.5). Catalysed by 5'/3'-nucleotidase: surE; 5'-nucleotidase / UDP-sugar diphosphatase: ushA2.
XTP => Xanthosine 5'-phosphate. XTP + H2O <=> Xanthosine 5'-phosphate + Diphosphate (R02720, EC 3.6.1.66). Catalysed by XTP/dITP diphosphohydrolase: ham1 (NP_4426A).
dIDP <=> dITP. ATP + dIDP <=> ADP + dITP (R03530, EC 2.7.4.6). Catalysed by nucleoside-diphosphate kinase: ndk.
dITP => 2'-Deoxyinosine 5'-phosphate. dITP + H2O <=> 2'-Deoxyinosine 5'-phosphate + Diphosphate (R03531, EC 3.6.1.66). Catalysed by XTP/dITP diphosphohydrolase: ham1.
2'-Deoxyinosine 5'-phosphate => Deoxyinosine. 2'-Deoxyinosine 5'-phosphate + H2O <=> Deoxyinosine + Orthophosphate (R12958, EC 3.1.3.5). Catalysed by 5'/3'-nucleotidase: surE; 5'-nucleotidase / UDP-sugar diphosphatase: ushA2.
IDP <=> ITP. ATP + IDP <=> ADP + ITP (R00722, EC 2.7.4.6). Catalysed by nucleoside-diphosphate kinase: ndk.
dAMP <=> dADP. ATP + dAMP <=> ADP + dADP (R01547, EC 2.7.4.3). Catalysed by adenylate kinase: adk1; adenylate kinase: adk2.
dAMP => Deoxyadenosine. dAMP + H2O <=> Deoxyadenosine + Orthophosphate (R02088, EC 3.1.3.5). Catalysed by 5'/3'-nucleotidase: surE; 5'-nucleotidase / UDP-sugar diphosphatase: ushA2.

[Modules complete in this genome]
Adenine ribonucleotide biosynthesis, IMP => ADP,ATP (M00049)
Pyrimidine ribonucleotide biosynthesis, UMP => UDP/UTP,CDP/CTP (M00052)
Deoxyribonucleotide biosynthesis, ADP/GDP/CDP/UDP => dATP/dGTP/dCTP/dUTP (M00053)
Pyrimidine deoxyribonucleotide biosynthesis, UDP => dTTP (M00938)
